KBase model GCF_000018545.1: Glycerolipid metabolism
Organism: Sinorhizobium fredii NGR234
4 reactions and 30 genes.
The model file names no subsystems; reactions are grouped by the subsystem or pathway that their identifiers have in BiGG, VMH, KEGG or MetaCyc, so a group may be only a fragment of its pathway.

1. ATP:glycerol 3-phosphotransferase (rxn00615_c0), EC 2.7.1.30
   ATP + Glycerol ⇌ ADP + H+ + Glycerol-3-phosphate  (cytosol)
   Genes: NGR_c23840
   KEGG R00847

2. Glycerol:NAD+ oxidoreductase (rxn00763_c0), EC 1.1.1.-, 1.1.1.1, 1.1.1.21
   NAD + Glycerol ⇌ NADH + H+ + D-Glyceraldehyde  (cytosol)
   Genes: NGR_c18040 and NGR_c03790 and NGR_b11340 and NGR_b01180 and NGR_c07250 and NGR_c25690 and NGR_c20520 and NGR_c26770 and NGR_c06070 and NGR_b16300 and NGR_b14800 and NGR_c27350 and NGR_c24780 and NGR_c21430
   KEGG R01036

3. D-Glyceraldehyde:NAD+ oxidoreductase (rxn01286_c0), EC 1.2.1.3
   H2O + NAD + D-Glyceraldehyde → NADH + 2 H+ + Glycerate  (cytosol)
   Genes: NGR_b06980 and NGR_b12880 and NGR_c06130 and NGR_b20000 and NGR_c21440 and NGR_c23150 and NGR_b07020 and NGR_c30160 and NGR_b06430 and NGR_b04600 and NGR_a01370 and NGR_b17020 and NGR_b06360
   KEGG R01752

4. ATP:glycerone phosphotransferase (rxn00744_c0), EC 2.7.1.29
   ATP + Glycerone ⇌ ADP + H+ + Glycerone-phosphate  (cytosol)
   Genes: NGR_b04070 and NGR_b21080
   KEGG R01011